Reactions with no subsystem in Pantoea sp. (strain At-9b) (part 3 of 6)
Subsystem of Path2Models BMID000000141128, a genome-scale metabolic model of Pantoea sp. (strain At-9b). It holds 853 reactions and 767 genes.

297. MNXR61857_i, EC 1.3.8.-
   an oxidized electron-transfer flavoprotein + a 2,3,4-saturated fatty acyl CoA <=> a reduced electron-transfer flavoprotein + a trans-2-enoyl-CoA  (intracellular)
   Genes: MetaCyc_GI0L_5631_MONOMER

298. MNXR20180_i, EC 1.3.8.1
   crotonoyl-CoA(4-) + a reduced electron-transfer flavoprotein <=> an oxidized electron-transfer flavoprotein + butanoyl-CoA  (intracellular)

299. MNXR63112_i, EC 1.3.8.7
   an oxidized electron-transfer flavoprotein + decanoyl-CoA <=> a reduced electron-transfer flavoprotein + trans-dec-2-enoyl-CoA  (intracellular)
   Genes: MetaCyc_GI0L_5631_MONOMER

300. MNXR62459_i, EC 1.3.8.7
   an oxidized electron-transfer flavoprotein + a medium-chain 2,3,4-saturated fatty acyl CoA <=> a reduced electron-transfer flavoprotein + a medium-chain trans-2,3-dehydroacyl-CoA  (intracellular)
   Genes: MetaCyc_GI0L_5631_MONOMER

301. MNXR36760_i, EC 1.3.8.5
   an oxidized electron-transfer flavoprotein + 2-methylbutanoyl-CoA <=> a reduced electron-transfer flavoprotein + 2-methylbut-2-enoyl-CoA  (intracellular)

302. MNXR24757_i, EC 1.5.8.3
   H2O + an oxidized electron-transfer flavoprotein + sarcosine <=> a reduced electron-transfer flavoprotein + glycine + formaldehyde  (intracellular)

303. MNXR20389_i, EC 1.4.4.2
   glycine + a [glycine-cleavage complex H protein] N6-lipoyl-L-lysine <=> a [glycine-cleavage complex H protein] N6-aminomethyldihydrolipoyl-L-lysine + CO(2)  (intracellular)

304. MNXR19607_i, EC 1.2.4.2
   2 H(+) + a [2-oxoglutarate dehydrogenase E2 protein] N6-lipoyl-L-lysine + 2-oxoglutarate <=> a [2-oxoglutarate dehydrogenase E2 protein] N6-S-succinyldihydrolipoyl-L-lysine + CO(2)  (intracellular)
   Genes: MetaCyc_GI0L_1158_MONOMER

305. MNXR63852_i, EC 2.3.1.61
   H(+) + a [2-oxoglutarate dehydrogenase E2 protein] N6-dihydrolipoyl-L-lysine + succinyl-CoA <=> CoA + a [2-oxoglutarate dehydrogenase E2 protein] N6-S-succinyldihydrolipoyl-L-lysine  (intracellular)

306. malonate carboxy-lyase (biotin-independent/biotin-dependent), EC 4.1.1.88, 4.1.1.89
   H(+) + malonate(2-) <=> CO(2) + acetate  (intracellular)
   Genes: MetaCyc_GI0L_4818_MONOMER or MetaCyc_GI0L_4821_MONOMER or MetaCyc_GI0L_4822_MONOMER or MetaCyc_GI0L_4825_MONOMER

307. MNXR20227_i, EC 3.1.2.16
   6 H2O + a [citrate-lyase] (acetyl form) <=> 6 acetate + a [citrate-lyase] (thiol form)  (intracellular)

308. MNXR19391_i, EC 2.3.1.49
   S-acetylphosphopantotheine(2-) + a [citrate-lyase] (thiol form) <=> D-pantetheine 4'-phosphate + a [citrate-lyase] (acetyl form)  (intracellular)

309. MNXR20229_i, EC 2.8.3.10
   citrate + a [citrate-lyase] (acetyl form) <=> a [citrate-lyase] (citryl form) + acetate  (intracellular)
   Genes: MetaCyc_GI0L_874_MONOMER or MetaCyc_GI0L_876_MONOMER

310. MNXR20228_i, EC 4.1.3.34
   oxaloacetate + a [citrate-lyase] (acetyl form) <=> a [citrate-lyase] (citryl form)  (intracellular)
   Genes: MetaCyc_GI0L_874_MONOMER or MetaCyc_GI0L_875_MONOMER

311. Acetyl-CoA:citrate CoA-transferase, EC 2.8.3.10
   citrate + acetyl-CoA(4-) <=> (3S)-citryl-CoA(6-) + acetate  (intracellular)
   Genes: MetaCyc_GI0L_876_MONOMER

312. MNXR20224_i, EC 6.2.1.22
   acetate + ATP + a [citrate-lyase] (thiol form) <=> diphosphate(3-) + AMP + a [citrate-lyase] (acetyl form)  (intracellular)
   Genes: MetaCyc_GI0L_873_MONOMER

313. MNXR62071_i, EC 2.7.7.19
   ATP + messenger RNA <=> diphosphate(3-) + messenger RNA  (intracellular)
   Genes: MetaCyc_GI0L_751_MONOMER or MetaCyc_GI0L_3478_MONOMER

314. MNXR63715_i, EC 2.5.1.39
   4-hydroxybenzoate + all-trans-Heptaprenyl diphosphate <=> diphosphate(3-) + 3-heptaprenyl-4-hydroxybenzoate  (intracellular)
   Genes: MetaCyc_GI0L_307_MONOMER

315. MNXR56197_i, EC 2.5.1.39
   H(+) + diphosphate(3-) + 3-decaprenyl-4-hydroxybenzoate <=> 4-hydroxybenzoate + all-trans-decaprenyl diphosphate  (intracellular)
   Genes: MetaCyc_GI0L_307_MONOMER

316. MNXR21421_i, EC 2.5.1.39
   4-hydroxybenzoate + a polyisoprenyl diphosphate <=> diphosphate(3-) + a 4-hydroxy-3-polyprenylbenzoate  (intracellular)
   Genes: MetaCyc_GI0L_307_MONOMER

317. MNXR36946_i, EC 3.6.1.19
   H2O + ribonucleoside triphosphate <=> H(+) + diphosphate(3-) + a nucleoside monophosphate  (intracellular)
   Genes: MetaCyc_GI0L_3309_MONOMER

318. 5'-ribonucleotide phosphohydrolase, EC 3.1.3.31, 3.1.3.5
   H2O + a nucleoside monophosphate <=> ribonucleoside + phosphate  (intracellular)
   Genes: MetaCyc_GI0L_1025_MONOMER or MetaCyc_GI0L_3558_MONOMER or MetaCyc_GI0L_2797_MONOMER

319. MNXR61634_i, EC 3.1.11.1
   H2O + DNA <=> DNA + a nucleoside monophosphate  (intracellular)
   Genes: MetaCyc_GI0L_2612_MONOMER

320. MNXR61637_i, EC 3.1.11.6
   H2O + single-stranded DNA <=> a single-stranded oligodeoxyribonucleotide + a nucleoside monophosphate  (intracellular)
   Genes: MetaCyc_GI0L_959_MONOMER or MetaCyc_GI0L_2989_MONOMER

321. MNXR38001_i, EC 3.1.13.5
   a tRNA precursor with a 5' extension and a short 3' extension <=> a tRNA precursor with a 5' extension + a nucleoside monophosphate  (intracellular)
   Genes: MetaCyc_GI0L_2281_MONOMER

322. MNXR37999_i, EC 2.7.7.56
   ribonucleoside diphosphate + a tRNA precursor with a 5' extension <=> a tRNA precursor with a 5' extension and a short 3' extension + phosphate  (intracellular)
   Genes: MetaCyc_GI0L_4016_MONOMER

323. MNXR19665_i, EC 3.1.26.5
   a tRNA precursor with a 5' extension and a short 3' extension <=> a single-stranded RNA + a tRNA precursor with a short 3' extension  (intracellular)
   Genes: MetaCyc_GI0L_1737_MONOMER or MetaCyc_GI0L_3860_MONOMER or MetaCyc_GI0L_3927_MONOMER or MetaCyc_GI0L_4105_MONOMER

324. MNXR19663_i, EC 3.1.26.3
   RNase III mRNA processing substrate <=> RNase III processing product mRNA + 2 a single-stranded RNA  (intracellular)
   Genes: MetaCyc_GI0L_1737_MONOMER or MetaCyc_GI0L_3860_MONOMER or MetaCyc_GI0L_3927_MONOMER or MetaCyc_GI0L_3042_MONOMER

325. MNXR19661_i, EC 3.1.26.12
   RNase E degradation substrate mRNA <=> a single-stranded RNA  (intracellular)
   Genes: MetaCyc_GI0L_1737_MONOMER or MetaCyc_GI0L_3860_MONOMER or MetaCyc_GI0L_3927_MONOMER

326. MNXR24321_i, EC 3.1.26.12
   RNase E mRNA processing substrate <=> RNase E processing product mRNA + a single-stranded RNA  (intracellular)
   Genes: MetaCyc_GI0L_1737_MONOMER or MetaCyc_GI0L_3860_MONOMER or MetaCyc_GI0L_3927_MONOMER

327. MNXR24322_i, EC 3.1.26.12
   5S rRNA + 2 a single-stranded RNA <=> 9S rRNA  (intracellular)
   Genes: MetaCyc_GI0L_1737_MONOMER or MetaCyc_GI0L_3860_MONOMER or MetaCyc_GI0L_3927_MONOMER

328. MNXR24308_i, EC 3.1.26.5
   a tRNA precursor with a 5' extension <=> a single-stranded RNA + an uncharged tRNA  (intracellular)
   Genes: MetaCyc_GI0L_1737_MONOMER or MetaCyc_GI0L_3860_MONOMER or MetaCyc_GI0L_3927_MONOMER

329. MNXR24323_i, EC 3.1.26.12
   RNase G degradation substrate mRNA <=> 2 a single-stranded RNA  (intracellular)
   Genes: MetaCyc_GI0L_1737_MONOMER or MetaCyc_GI0L_3860_MONOMER or MetaCyc_GI0L_3927_MONOMER

330. MNXR38002_i, EC 3.1.13.5
   a tRNA precursor with a short 3' extension <=> an uncharged tRNA + a nucleoside monophosphate  (intracellular)
   Genes: MetaCyc_GI0L_2281_MONOMER

331. MNXR38000_i, EC 2.7.7.56
   ribonucleoside diphosphate + an uncharged tRNA <=> a tRNA precursor with a short 3' extension + phosphate  (intracellular)
   Genes: MetaCyc_GI0L_4016_MONOMER

332. MNXR61640_i, EC 3.1.13.5
   a nucleoside monophosphate + polynucleotide <=> a tRNA precursor  (intracellular)
   Genes: MetaCyc_GI0L_2281_MONOMER

333. MNXR61655_i, EC 3.1.26.4
   H2O + a RNA-DNA hybrid <=> DNA + a nucleoside monophosphate  (intracellular)
   Genes: MetaCyc_GI0L_790_MONOMER or MetaCyc_GI0L_820_MONOMER

334. MNXR37944_i, EC 3.1.13.1
   a tRNA precursor with a 5' extension and a long 3' trailer <=> a tRNA precursor with a 5' extension + a nucleoside monophosphate  (intracellular)
   Genes: MetaCyc_GI0L_2114_MONOMER

335. MNXR37998_i, EC 3.1.13.1
   a tRNA precursor with a 5' extension and a long 3' trailer <=> a tRNA precursor with a 5' extension and a short 3' extension + a nucleoside monophosphate  (intracellular)
   Genes: MetaCyc_GI0L_1737_MONOMER or MetaCyc_GI0L_3860_MONOMER or MetaCyc_GI0L_3927_MONOMER or MetaCyc_GI0L_2114_MONOMER

336. MNXR24313_i, EC 3.1.26.12
   a polycistronic tRNA precursor <=> a tRNA precursor with a 5' extension and a short 3' extension + a polycistronic tRNA precursor  (intracellular)
   Genes: MetaCyc_GI0L_1737_MONOMER or MetaCyc_GI0L_3860_MONOMER or MetaCyc_GI0L_3927_MONOMER

337. MNXR24306_i, EC 3.1.26.12
   a polycistronic tRNA precursor <=> a polycistronic tRNA precursor + a tRNA precursor with a 5' extension and a long 3' trailer  (intracellular)
   Genes: MetaCyc_GI0L_1737_MONOMER or MetaCyc_GI0L_3860_MONOMER or MetaCyc_GI0L_3927_MONOMER

338. MNXR38004_i, EC 3.1.13.1
   a nucleoside monophosphate <=> mutated tRNA  (intracellular)
   Genes: MetaCyc_GI0L_2114_MONOMER

339. MNXR36848_i, EC 3.1.13.1
   a nucleoside monophosphate <=> RNase II degradation substrate mRNA  (intracellular)
   Genes: MetaCyc_GI0L_1737_MONOMER or MetaCyc_GI0L_3860_MONOMER or MetaCyc_GI0L_3927_MONOMER or MetaCyc_GI0L_2114_MONOMER

340. MNXR36846_i, EC 3.1.11.2
   DNA <=> DNA + a nucleoside monophosphate  (intracellular)
   Genes: MetaCyc_GI0L_2247_MONOMER

341. MNXR37948_i, EC 3.1.11.-
   DNA <=> a nucleoside monophosphate  (intracellular)
   Genes: MetaCyc_GI0L_666_MONOMER

342. RXN0-7023
   RNase R degradation substrate RNA: + H2O <=> a nucleoside monophosphate + a diribonucleotide:  (intracellular)
   Genes: MetaCyc_GI0L_3637_MONOMER

343. Deoxynucleoside triphosphate:DNA deoxynucleotidyltransferase, EC 2.7.7.31, 2.7.7.49, 2.7.7.7
   2'-deoxyribonucleoside triphosphate + DNA <=> diphosphate(3-) + DNA  (intracellular)
   Genes: MetaCyc_GI0L_43_MONOMER or MetaCyc_GI0L_666_MONOMER or MetaCyc_GI0L_1013_MONOMER or MetaCyc_GI0L_1539_MONOMER or MetaCyc_GI0L_2208_MONOMER or MetaCyc_GI0L_2214_MONOMER or MetaCyc_GI0L_2345_MONOMER or MetaCyc_GI0L_4050_MONOMER or MetaCyc_GI0L_5927_MONOMER or MetaCyc_GI0L_2_MONOMER or MetaCyc_GI0L_558_MONOMER or MetaCyc_GI0L_791_MONOMER or MetaCyc_GI0L_821_MONOMER or MetaCyc_GI0L_851_MONOMER or MetaCyc_GI0L_1106_MONOMER or MetaCyc_GI0L_1640_MONOMER

344. MNXR61647_i, EC 3.1.21.7
   H2O + DNA <=> a 5'-phospho terminated DNA + a 3'-hydroxy terminated DNA  (intracellular)
   Genes: MetaCyc_GI0L_233_MONOMER

345. MNXR61938_i, EC 6.5.1.2
   DNA + NAD(+) + (deoxynucleotides)(m) <=> AMP + beta-nicotinamide D-ribonucleotide + (deoxynucleotides)(m)  (intracellular)
   Genes: MetaCyc_GI0L_4028_MONOMER

346. MNXR36914_i, EC 3.2.2.23
   DNA + 2,6-diamino-5-formamido-4-hydroxypyrimidine <=> a DNA containing ring-opened 7-methylguanine + H2O  (intracellular)
   Genes: MetaCyc_GI0L_4008_MONOMER

347. MNXR24304_i, EC 2.1.3.-
   diphosphate(3-) + AMP + MONOMER0-4166 + phosphate <=> carbamoyl phosphate(2-) + EG10487-MONOMER + ATP  (intracellular)
   Genes: MetaCyc_GI0L_4772_MONOMER

348. R07641, EC 6.3.4.16, 6.3.5.5
   2 H(+) + carbamoyl phosphate(2-) + 2 ADP + phosphate <=> NH4(+) + 2 ATP + bicarbonate  (intracellular)
   Genes: MetaCyc_GI0L_653_MONOMER or MetaCyc_GI0L_654_MONOMER

349. MNXR6776_i, EC 4.1.1.31
   oxaloacetate + phosphate <=> bicarbonate + phosphoenolpyruvate  (intracellular)
   Genes: MetaCyc_GI0L_3958_MONOMER

350. MNXR61460_i, EC 1.2.1.27
   H(+) + NADH(2-) + bicarbonate + propanoyl-CoA <=> CoA + H2O + 2-methyl-3-oxopropanoate + NAD(+)  (intracellular)
   Genes: MetaCyc_GI0L_3827_MONOMER

351. MNXR23948_i, EC 1.3.1.9
   H(+) + NADH(2-) + a crotonyl-[acp] <=> a butyryl-[acp] + NAD(+)  (intracellular)

352. MNXR62129_i, EC 2.3.1.184
   H(+) + 5'-S-methyl-5'-thioadenosine + N-butyryl-L-homoserine lactone + holo-[acyl-carrier protein] <=> S-adenosyl-L-methionine + a butyryl-[acp]  (intracellular)

353. MNXR62127_i, EC 2.3.1.184
   H(+) + 5'-S-methyl-5'-thioadenosine + N-(3-oxohexanoyl)homoserine lactone + holo-[acyl-carrier protein] <=> S-adenosyl-L-methionine + a 3-oxo-hexanoyl-[acp]  (intracellular)
   Genes: MetaCyc_GI0L_1450_MONOMER

354. MNXR62128_i, EC 2.3.1.184
   H(+) + 5'-S-methyl-5'-thioadenosine + N-(3-oxododecanoyl)homoserine lactone + holo-[acyl-carrier protein] <=> S-adenosyl-L-methionine + a 3-oxo-dodecanoyl-[acp]  (intracellular)
   Genes: MetaCyc_GI0L_1450_MONOMER

355. MNXR61507_i, EC 2.3.1.184
   H(+) + 5'-S-methyl-5'-thioadenosine + an acyl-homoserine lactone + holo-[acyl-carrier protein] <=> S-adenosyl-L-methionine + acyl-[acyl-carrier protein]  (intracellular)
   Genes: MetaCyc_GI0L_1450_MONOMER

356. RXN-13835
   acyl-[acyl-carrier protein] + a reduced flavodoxin + dioxygen <=> a 7-hydroxy-long-chain acyl-[acp]: + an oxidized flavodoxin + H2O  (intracellular)

357. RXN-13991
   a 7,8-dihydroxy-long-chain acyl-[acp]: + dioxygen + a reduced flavodoxin <=> 7-oxoheptanoyl-[acyl-carrier-protein]: + an n-alkanal + 2 H2O + an oxidized flavodoxin  (intracellular)

358. RXN-13834
   acyl-[acyl-carrier protein] + 2 a reduced flavodoxin + 3 dioxygen <=> a pimelyl-[acp] + an n-alkanal + 2 an oxidized flavodoxin + 3 H2O + H(+)  (intracellular)

359. RXN-13836
   a 7-hydroxy-long-chain acyl-[acp]: + a reduced flavodoxin + dioxygen <=> a 7,8-dihydroxy-long-chain acyl-[acp]: + an oxidized flavodoxin + H2O  (intracellular)

360. MNXR56999_i, EC 2.1.1.34
   H(+) + a 2'-O-methylguanosine18 in tRNA + S-adenosyl-L-homocysteine <=> S-adenosyl-L-methionine + a guanosine18 in tRNA  (intracellular)
   Genes: MetaCyc_GI0L_4032_MONOMER

361. MNXR49860_i, EC 2.8.1.-
   H(+) + S-adenosyl-L-homocysteine + 5'-deoxyadenosine + L-methionine zwitterion + an unsulfurated sulfur acceptor + 2-methylthio-N-6-isopentyl adenosine-37 tRNA <=> 2 S-adenosyl-L-methionine + N-6-isopentyl adenosine-37 tRNA + S-sulfanyl-[acceptor]  (intracellular)
   Genes: MetaCyc_GI0L_1118_MONOMER or MetaCyc_GI0L_1155_MONOMER

362. MNXR62633_i, EC 2.8.1.7
   H(+) + L-cysteine zwitterion + a sulfur acceptor <=> L-alanine zwitterion + S-sulfanyl-[acceptor]  (intracellular)
   Genes: MetaCyc_GI0L_5578_MONOMER or MetaCyc_GI0L_3006_MONOMER

363. MNXR49832_i, EC 2.8.1.7
   L-cysteine zwitterion + a [ThiI sulfur-carrier protein]-L-cysteine <=> a [ThiI sulfur-carrier protein]-S-sulfanylcysteine + L-alanine zwitterion  (intracellular)
   Genes: MetaCyc_GI0L_5578_MONOMER or MetaCyc_GI0L_3006_MONOMER

364. MNXR24016_i
   a ThiI sulfur-carrier protein + AMP + a thiocarboxy-adenylated-[ThiS-Protein] <=> a [ThiI sulfur-carrier protein]-S-sulfanylcysteine + a carboxy-adenylated-[ThiS sulfur-carrier protein]  (intracellular)

365. MNXR49698_i, EC 2.1.1.-
   S-adenosyl-L-homocysteine + a methylated methyl acceptor <=> S-adenosyl-L-methionine + a demethylated methyl acceptor  (intracellular)

366. MNXR57397_i, EC 2.1.1.187
   H(+) + N1-methylguanine745 in 23S rRNA + S-adenosyl-L-homocysteine <=> guanine745 in 23S rRNA + S-adenosyl-L-methionine  (intracellular)
   Genes: MetaCyc_GI0L_2297_MONOMER

367. MNXR6043_i, EC 2.1.1.107
   S-adenosyl-L-homocysteine + precorrin-2(7-) <=> S-adenosyl-L-methionine + precorrin-1(8-)  (intracellular)
   Genes: MetaCyc_GI0L_159_MONOMER

368. S-adenosyl-L-methionine:uroporphyrinogen-III C-methyltransferase, EC 2.1.1.107
   H(+) + S-adenosyl-L-homocysteine + precorrin-1(8-) <=> S-adenosyl-L-methionine + uroporphyrinogen III(8-)  (intracellular)
   Genes: MetaCyc_GI0L_269_MONOMER or MetaCyc_GI0L_159_MONOMER

369. MNXR5286_i, EC 2.1.1.107
   H(+) + 2 S-adenosyl-L-homocysteine + precorrin-2(7-) <=> 2 S-adenosyl-L-methionine + uroporphyrinogen III(8-)  (intracellular)
   Genes: MetaCyc_GI0L_269_MONOMER or MetaCyc_GI0L_159_MONOMER

370. MNXR64212_i, EC 2.1.1.35
   H(+) + S-adenosyl-L-homocysteine + a tRNA containing 5-methyluridine54 <=> S-adenosyl-L-methionine + a tRNA uridine54  (intracellular)
   Genes: MetaCyc_GI0L_3948_MONOMER

371. MNXR62389_i, EC 2.1.1.197
   S-adenosyl-L-homocysteine + malonyl-CoA methyl ester <=> S-adenosyl-L-methionine + malonyl-CoA  (intracellular)

372. MNXR63875_i, EC 6.4.1.2
   a biotinylated [BCCP dimer] + malonyl-CoA <=> a carboxylated-biotinylated [BCCP dimer] + acetyl-CoA(4-)  (intracellular)

373. MNXR20175_i, EC 6.3.4.14
   H(+) + a carboxylated-biotinylated [BCCP dimer] + ADP + phosphate <=> ATP + bicarbonate + a biotinylated [BCCP dimer]  (intracellular)
   Genes: MetaCyc_GI0L_5722_MONOMER or MetaCyc_GI0L_4467_MONOMER or MetaCyc_GI0L_3680_MONOMER

374. MNXR62331_i, EC 1.2.1.27
   H(+) + NADH(2-) + bicarbonate + propanoyl-CoA <=> CoA + H2O + NAD(+) + (S)-methylmalonate semialdehyde  (intracellular)

375. RXN-14056
   (R)-methylmalonate-semialdehyde <=> (S)-methylmalonate semialdehyde  (intracellular)

376. MNXR23934_i, EC 1.3.1.9
   H(+) + NADH(2-) + a trans-octadec-2-enoyl-[acp] <=> a stearoyl-[acp] + NAD(+)  (intracellular)

377. MNXR63775_i, EC 3.1.2.14
   H2O + a stearoyl-[acp] <=> H(+) + stearate + holo-[acyl-carrier protein]  (intracellular)

378. MNXR38007_i, EC 2.3.1.51
   1-palmitoyl-sn-glycerol 3-phosphate + a palmitoyl-[acp] <=> dipalmitoyl phosphatidate + holo-[acyl-carrier protein]  (intracellular)
   Genes: MetaCyc_GI0L_3451_MONOMER

379. MNXR38093_i, EC 2.3.1.191
   H(+) + UDP-2,3-bis(3-hydroxytetradecanoyl)-D-glucosamine(2-) + holo-[acyl-carrier protein] <=> UDP-3-O-[(3R)-3-hydroxytetradecanoyl]-D-glucosamine(1-) + an (3R)-3-hydroxymyristoyl-[acp]  (intracellular)
   Genes: MetaCyc_GI0L_4302_MONOMER or MetaCyc_GI0L_786_MONOMER

380. MNXR62107_i, EC 1.8.1.-
   H2O + NAD(+) + a primary alcohol <=> H(+) + NADH(2-) + alkyl hydroperoxide  (intracellular)
   Genes: MetaCyc_GI0L_5738_MONOMER or MetaCyc_GI0L_5774_MONOMER or MetaCyc_GI0L_2686_MONOMER

381. MNXR61450_i, EC 1.11.1.15
   [protein]-disulfide + H2O + a primary alcohol <=> alkyl hydroperoxide + 2 peptidyl-cysteine  (intracellular)
   Genes: MetaCyc_GI0L_2687_MONOMER or MetaCyc_GI0L_5504_MONOMER or MetaCyc_GI0L_895_MONOMER or MetaCyc_GI0L_1704_MONOMER or MetaCyc_GI0L_2951_MONOMER

382. MNXR63926_i, EC 1.11.1.15
   thioredoxin + alkyl hydroperoxide <=> thioredoxin disulfide + H2O + a primary alcohol  (intracellular)
   Genes: MetaCyc_GI0L_2687_MONOMER or MetaCyc_GI0L_5504_MONOMER or MetaCyc_GI0L_895_MONOMER or MetaCyc_GI0L_1704_MONOMER or MetaCyc_GI0L_2951_MONOMER

383. MNXR61891_i, EC 3.2.1.31
   acceptor beta-D-glucuronoside + H2O <=> a primary alcohol + D-glucuronate  (intracellular)

384. Glycerophosphodiester glycerophosphohydrolase, EC 3.1.4.46
   H2O + glycerol 1-phosphodiester <=> H(+) + sn-glycerol 3-phosphate(2-) + a primary alcohol  (intracellular)
   Genes: MetaCyc_GI0L_289_MONOMER

385. phosphate-monoester phosphohydrolase, EC 3.1.3.1, 3.1.3.2
   a primary alcohol + phosphate <=> phosphate monoester (0) + H2O  (intracellular)
   Genes: MetaCyc_GI0L_2415_MONOMER

386. alkane,reduced-flavoprotein:oxygen oxidoreductase (RH-hydroxylating), EC 1.14.14.1
   H2O + an oxidized flavoprotein + a primary alcohol <=> a reduced flavoprotein + A + dioxygen  (intracellular)
   Genes: MetaCyc_GI0L_4916_MONOMER or MetaCyc_GI0L_4674_MONOMER

387. MNXR61712_i, EC 3.2.1.52
   an N-acetyl-β-D-hexosaminide + H2O <=> an N-acetyl-β-D-hexosamine + A  (intracellular)
   Genes: MetaCyc_GI0L_549_MONOMER or MetaCyc_GI0L_2685_MONOMER

388. MNXR26467_i, EC 1.7.3.3
   H(+) + urate + H2O + dioxygen <=> 5-hydroxyisouric acid + hydrogen peroxide  (intracellular)
   Genes: MetaCyc_GI0L_2577_MONOMER

389. MNXR22261_i, EC 1.4.3.19
   H(+) + 2-iminoacetate + hydrogen peroxide <=> glycine + dioxygen  (intracellular)

390. MNXR63160_i, EC 3.4.11.2
   H2O + 4-hydroxy-2-nonenal-[Cys-Gly] conjugate <=> glycine + 4-hydroxy-2-nonenal-[L-Cys] conjugate  (intracellular)
   Genes: MetaCyc_GI0L_1396_MONOMER

391. MNXR36124_i, EC 3.4.11.2
   S-alkyl-L-cysteine + glycine <=> a [Cys-Gly]-S-conjugate + H2O  (intracellular)
   Genes: MetaCyc_GI0L_1396_MONOMER

392. MNXR61914_i, EC 1.9.3.1
   2 H2O + 4 ferricytochrome c <=> 4 a reduced c-type cytochrome + dioxygen  (intracellular)
   Genes: MetaCyc_GI0L_971_MONOMER

393. MNXR61471_i, EC 1.7.2.2
   7 H(+) + nitrite + 6 a reduced c-type cytochrome <=> NH4(+) + 2 H2O + 6 ferricytochrome c  (intracellular)

394. MNXR61449_i, EC 1.10.2.2
   2 a reduced c-type cytochrome + L-glutamine residue <=> an ubiquinol + 2 ferricytochrome c  (intracellular)

395. MNXR63948_i, EC 1.3.5.2, 1.3.99.11
   (S)-dihydroorotate + L-glutamine residue <=> an ubiquinol + orotate  (intracellular)
   Genes: MetaCyc_GI0L_1404_MONOMER

396. MNXR64189_i, EC 1.3.5.1
   succinate(2-) + L-glutamine residue <=> an ubiquinol + fumarate(2-)  (intracellular)
   Genes: MetaCyc_GI0L_1154_MONOMER or MetaCyc_GI0L_1156_MONOMER

397. MNXR63940_i, EC 1.7.99.4
   nitrite + H2O + L-glutamine residue <=> an ubiquinol + nitrate  (intracellular)
   Genes: MetaCyc_GI0L_2931_MONOMER or MetaCyc_GI0L_75_MONOMER or MetaCyc_GI0L_2113_MONOMER

398. MNXR63907_i, EC 1.10.3.10
   8 H(+) + 2 H2O + 2 L-glutamine residue <=> 8 H(+) + 2 an ubiquinol + dioxygen  (intracellular)
   Genes: MetaCyc_GI0L_969_MONOMER or MetaCyc_GI0L_970_MONOMER or MetaCyc_GI0L_972_MONOMER

399. MNXR63984_i
   H(+) + an ubiquinol + (S)-1-pyrroline-5-carboxylate <=> L-proline + L-glutamine residue  (intracellular)
   Genes: MetaCyc_GI0L_4291_MONOMER

400. MNXR62045_i, EC 1.6.5.3
   5 H(+) + NADH(2-) + L-glutamine residue <=> 4 H(+) + an ubiquinol + NAD(+)  (intracellular)
   Genes: MetaCyc_GI0L_4765_MONOMER or MetaCyc_GI0L_4767_MONOMER or MetaCyc_GI0L_2781_MONOMER or MetaCyc_GI0L_2782_MONOMER or MetaCyc_GI0L_2783_MONOMER or MetaCyc_GI0L_2784_MONOMER or MetaCyc_GI0L_2785_MONOMER or MetaCyc_GI0L_2791_MONOMER or MetaCyc_GI0L_2793_MONOMER

401. MNXR61961_i, EC 1.1.5.2
   beta-D-glucose + L-glutamine residue <=> an ubiquinol + D-glucono-1,5-lactone  (intracellular)
   Genes: MetaCyc_GI0L_2992_MONOMER or MetaCyc_GI0L_4579_MONOMER or MetaCyc_GI0L_381_MONOMER or MetaCyc_GI0L_1887_MONOMER

402. MNXR63912_i, EC 1.6.5.3, 1.6.5.9
   H(+) + NADH(2-) + L-glutamine residue <=> an ubiquinol + NAD(+)  (intracellular)
   Genes: MetaCyc_GI0L_2784_MONOMER or MetaCyc_GI0L_2791_MONOMER

403. MNXR63900_i, EC 1.1.5.3
   L-glutamine residue + sn-glycerol 3-phosphate(2-) <=> an ubiquinol + glycerone phosphate  (intracellular)
   Genes: MetaCyc_GI0L_3812_MONOMER

404. MNXR21689_i
   fluoroacetaldehyde + glycerone phosphate <=> 5-fluoro-5-deoxy-d-ribulose-1-phosphate  (intracellular)

405. MNXR21688_i, EC 5.3.1.-
   5-fluoro-5-deoxy-D-ribose-1-phosphate <=> 5-fluoro-5-deoxy-d-ribulose-1-phosphate  (intracellular)

406. Phosphoenolpyruvate:glycerone phosphotransferase, EC 2.7.1.121
   pyruvate + glycerone phosphate <=> glycerone + phosphoenolpyruvate  (intracellular)
   Genes: MetaCyc_GI0L_2352_MONOMER

407. MNXR61613_i, EC 2.7.3.9
   pyruvate + 3'-phospho-L-histidine <=> a [protein]-L-histidine + phosphoenolpyruvate  (intracellular)
   Genes: MetaCyc_GI0L_5760_MONOMER or MetaCyc_GI0L_2908_MONOMER or MetaCyc_GI0L_5766_MONOMER

408. MNXR62005_i, EC 2.7.1.69
   3'-phospho-L-histidine + alpha-lactose <=> lactose 6-phosphate + a [protein]-L-histidine  (intracellular)
   Genes: MetaCyc_GI0L_5607_MONOMER or MetaCyc_GI0L_5706_MONOMER or MetaCyc_GI0L_5709_MONOMER or MetaCyc_GI0L_5849_MONOMER or MetaCyc_GI0L_5853_MONOMER or MetaCyc_GI0L_4864_MONOMER or MetaCyc_GI0L_429_MONOMER or MetaCyc_GI0L_1073_MONOMER or MetaCyc_GI0L_1132_MONOMER or MetaCyc_GI0L_1541_MONOMER or MetaCyc_GI0L_1811_MONOMER or MetaCyc_GI0L_2293_MONOMER or MetaCyc_GI0L_2713_MONOMER or MetaCyc_GI0L_3239_MONOMER or MetaCyc_GI0L_3453_MONOMER or MetaCyc_GI0L_3597_MONOMER

409. MNXR61950_i, EC 2.7.1.69
   H2O + a [protein]-L-histidine + D-fructofuranose 1-phosphate(2-) <=> keto-D-fructose + 3'-phospho-L-histidine  (intracellular)
   Genes: MetaCyc_GI0L_5607_MONOMER or MetaCyc_GI0L_5706_MONOMER or MetaCyc_GI0L_5709_MONOMER or MetaCyc_GI0L_5849_MONOMER or MetaCyc_GI0L_5853_MONOMER or MetaCyc_GI0L_4864_MONOMER or MetaCyc_GI0L_429_MONOMER or MetaCyc_GI0L_1073_MONOMER or MetaCyc_GI0L_1132_MONOMER or MetaCyc_GI0L_1541_MONOMER or MetaCyc_GI0L_1811_MONOMER or MetaCyc_GI0L_2293_MONOMER or MetaCyc_GI0L_2713_MONOMER or MetaCyc_GI0L_3239_MONOMER or MetaCyc_GI0L_3453_MONOMER or MetaCyc_GI0L_3597_MONOMER

410. MNXR61962_i, EC 5.3.1.5
   D-glucopyranose <=> keto-D-fructose  (intracellular)
   Genes: MetaCyc_GI0L_52_MONOMER

411. MNXR61610_i, EC 2.7.1.69
   sucrose + 3'-phospho-L-histidine <=> a [protein]-L-histidine + sugar phosphate  (intracellular)
   Genes: MetaCyc_GI0L_5607_MONOMER or MetaCyc_GI0L_5706_MONOMER or MetaCyc_GI0L_5709_MONOMER or MetaCyc_GI0L_5849_MONOMER or MetaCyc_GI0L_5853_MONOMER or MetaCyc_GI0L_4864_MONOMER or MetaCyc_GI0L_429_MONOMER or MetaCyc_GI0L_1073_MONOMER or MetaCyc_GI0L_1132_MONOMER or MetaCyc_GI0L_1541_MONOMER or MetaCyc_GI0L_1811_MONOMER or MetaCyc_GI0L_2293_MONOMER or MetaCyc_GI0L_2713_MONOMER or MetaCyc_GI0L_3239_MONOMER or MetaCyc_GI0L_3453_MONOMER or MetaCyc_GI0L_3597_MONOMER

412. MNXR62608_i, EC 4.1.1.32
   CO(2) + phosphoenolpyruvate + IDP <=> ITP(3-) + oxaloacetate  (intracellular)
   Genes: MetaCyc_GI0L_3796_MONOMER

413. MNXR37177_i, EC 1.1.5.4
   a quinone + (S)-malate <=> a quinol + oxaloacetate  (intracellular)
   Genes: MetaCyc_GI0L_1082_MONOMER or MetaCyc_GI0L_1931_MONOMER or MetaCyc_GI0L_3658_MONOMER or MetaCyc_GI0L_4297_MONOMER or MetaCyc_GI0L_3920_MONOMER

414. NADPH:quinone oxidoreductase, EC 1.6.5.10, 1.6.5.2
   H(+) + a quinone + NADPH <=> a quinol + NADP(+)  (intracellular)
   Genes: MetaCyc_GI0L_5992_MONOMER or MetaCyc_GI0L_5070_MONOMER or MetaCyc_GI0L_5071_MONOMER or MetaCyc_GI0L_2075_MONOMER or MetaCyc_GI0L_2605_MONOMER or MetaCyc_GI0L_3460_MONOMER or MetaCyc_GI0L_3754_MONOMER or MetaCyc_GI0L_3917_MONOMER

415. 1-(beta-D-ribofuranosyl)-1,4-dihydronicotinamide:quinone oxidoreductase, EC 1.10.99.2
   beta-nicotinamide D-riboside + a quinol <=> a quinone + 1-(beta-D-ribofuranosyl)-1,4-dihydronicotinamide  (intracellular)
   Genes: MetaCyc_GI0L_575_MONOMER

416. MNXR64180_i, EC 1.1.5.8
   a quinone + shikimate <=> a quinol + 3-Dehydroshikimate  (intracellular)
   Genes: MetaCyc_GI0L_5846_MONOMER or MetaCyc_GI0L_2992_MONOMER or MetaCyc_GI0L_3063_MONOMER or MetaCyc_GI0L_1644_MONOMER

417. quinate:quinone 3-oxidoreductase, EC 1.1.5.8
   a quinone + (-)-quinate <=> a quinol + (-)-3-dehydroquinate  (intracellular)
   Genes: MetaCyc_GI0L_2992_MONOMER or MetaCyc_GI0L_1644_MONOMER

418. NADPH2:quinone oxidoreductase, EC 1.6.5.5
   a quinone + NADPH <=> NADP(+) + semiquinone  (intracellular)
   Genes: MetaCyc_GI0L_5382_MONOMER

419. MNXR62989_i, EC 1.1.1.100
   H(+) + NADPH + 3-oxo-docosapentaenoyl-CoA <=> NADP(+) + 3-hydroxy-docosapentaenoyl-CoA  (intracellular)
   Genes: MetaCyc_GI0L_1533_MONOMER

420. S-(hydroxymethyl)glutathione:NADP+ oxidoreductase, EC 1.1.1.284
   H(+) + NADPH + S-formylglutathionate(1-) <=> S-(hydroxymethyl)glutathione(1-) + NADP(+)  (intracellular)
   Genes: MetaCyc_GI0L_2705_MONOMER

421. protein-dithiol:NADP+ oxidoreductase, EC 1.8.1.8
   H(+) + [protein]-disulfide + NADPH <=> [protein]-dithiol + NADP(+)  (intracellular)
   Genes: MetaCyc_GI0L_4461_MONOMER or MetaCyc_GI0L_452_MONOMER

422. MNXR24265_i, EC 1.6.5.-
   3 H(+) + methyl-1,4-benzoquinone + NADPH <=> methyl-1,4-benzoquinol + NADP(+)  (intracellular)
   Genes: MetaCyc_GI0L_2605_MONOMER

423. MNXR37828_i, EC 1.14.13.-
   3 H(+) + NADP(+) + divinyl protochlorophyllide a <=> NADPH + 131-oxo-magnesium-protoporphyrin IX 13-monomethyl ester  (intracellular)

424. MNXR37827_i, EC 1.14.13.-
   3 H(+) + NADP(+) + 131-oxo-magnesium-protoporphyrin IX 13-monomethyl ester <=> NADPH + 131-hydroxy-magnesium-protoporphyrin IX 13-monomethyl ester  (intracellular)

425. MNXR52397_i, EC 1.14.13.-
   H2O + NADPH + magnesium-protoporphyrin IX 13-monomethyl ester <=> 3 H(+) + NADP(+) + 131-hydroxy-magnesium-protoporphyrin IX 13-monomethyl ester  (intracellular)

426. RXN-14023
   glycolaldehyde + H(+) + NADPH <=> ethylene glycol + NADP(+)  (intracellular)
   Genes: MetaCyc_GI0L_5667_MONOMER or MetaCyc_GI0L_5736_MONOMER or MetaCyc_GI0L_5737_MONOMER or MetaCyc_GI0L_5411_MONOMER or MetaCyc_GI0L_4146_MONOMER or MetaCyc_GI0L_965_MONOMER or MetaCyc_GI0L_1433_MONOMER or MetaCyc_GI0L_1616_MONOMER or MetaCyc_GI0L_1917_MONOMER or MetaCyc_GI0L_2046_MONOMER or MetaCyc_GI0L_2546_MONOMER or MetaCyc_GI0L_2603_MONOMER

427. MNXR62516_i, EC 1.2.1.-
   H(+) + H(+) + apo-4'-lycopenoate + NADPH <=> apo-4'-lycopenal + H2O + NADP(+)  (intracellular)
   Genes: MetaCyc_GI0L_5667_MONOMER or MetaCyc_GI0L_5736_MONOMER or MetaCyc_GI0L_5737_MONOMER or MetaCyc_GI0L_5411_MONOMER or MetaCyc_GI0L_4146_MONOMER or MetaCyc_GI0L_965_MONOMER or MetaCyc_GI0L_1433_MONOMER or MetaCyc_GI0L_1616_MONOMER or MetaCyc_GI0L_1917_MONOMER or MetaCyc_GI0L_2046_MONOMER or MetaCyc_GI0L_2546_MONOMER or MetaCyc_GI0L_2603_MONOMER